One subsystem of Model Exported from COBRA Toolbox (emilpaulitz/PCM), a genome-scale metabolic model of Arabidopsis thaliana: 22 reactions and 38 genes.

1. L-proline:NAD+ 5-oxidoreductase, EC 1.5.1.2
   Nicotinamide adenine dinucleotide + L-Proline <=> Nicotinamide adenine dinucleotide - reduced + 2 H+, proton + (S)-1-pyrroline-5-carboxylate  (chloroplast)

2. 2-(Nomega-L-arginino)succinate arginine-lyase (fumarate-forming), EC 4.3.2.1
   N-(L-Arginino)succinate <=> L-Arginine + 2 H+, proton + Fumarate  (chloroplast)
   Genes: H0E87_004544

3. L-arginine amidinohydrolase, EC 3.5.3.1
   H2O, water + L-Arginine <=> L-Ornithine + Urea  (chloroplast)
   Genes: ARGAH2 [At4g08870]
   Note: Imported from aragem model, gpr from Uniprot

4. Carbamoyl-phosphate:L-ornithine carbamoyltransferase, EC 2.1.3.3
   L-Ornithine + Carbamoyl phosphate <=> Orthophosphate + L-Citrulline  (chloroplast)
   Genes: H0E87_011291

5. L-Citrulline:L-aspartate ligase (AMP-forming), EC 6.3.4.5
   Adenosine 5-triphosphate + Aspartate + L-Citrulline => Diphosphate, Pyrophosphate + Adenosine 5-monophosphate + N-(L-Arginino)succinate  (chloroplast)
   Genes: H0E87_019959

6. L-ornithine:2-oxo-acid aminotransferase, EC 2.6.1.13
   alpha-Ketoglutarate, 2-Oxoglutarate + L-Ornithine + H+, proton <=> Glutamate + L-glutamic  (chloroplast)
   Genes: GRMZM2G119583_T02.CDS or GRMZM2G119583_T01.CDS or GRMZM2G005973_T01.CDS
   Note: Evidence and GPR from Uniprot or BRENDA

7. L-alanine:2-oxoglutarate aminotransferase, EC 2.6.1.2
   alpha-Ketoglutarate, 2-Oxoglutarate + L-Alanine <=> Pyruvate + Glutamate  (chloroplast)
   Genes: lcl_JACEGQ020000010.1_prot_KAH8495334.1_426 or lcl_JACEGQ020000010.1_prot_KAH8495335.1_427

8. L-Aspartate:2-oxoglutarate aminotransferase, EC 2.6.1.1
   alpha-Ketoglutarate, 2-Oxoglutarate + Aspartate <=> Glutamate + Oxaloacetate  (chloroplast)
   Genes: H0E87_011543 or H0E87_011697 or lcl_JACEGQ020000006.1_prot_KAH8503937.1_2 or lcl_JACEGQ020000006.1_prot_KAH8504135.1_200

9. N2-Acetyl-L-ornithine:L-glutamate N-acetyltransferase, EC 2.3.1.35
   Glutamate + H+, proton + N-Acetylornithine => L-Ornithine + N-Acetyl-L-glutamate  (chloroplast)
   Genes: lcl_JACEGQ020000012.1_prot_KAH8492685.1_352

10. ATP:N-acetyl-L-glutamate 5-phosphotransferase, EC 2.7.2.8
   Adenosine 5-triphosphate + H+, proton + N-Acetyl-L-glutamate <=> Adenosine 5-diphosphate + N-Acetyl-L-glutamate 5-phosphate  (chloroplast)
   Genes: H0E87_011554 or H0E87_023795 or H0E87_028999 or lcl_JACEGQ020000006.1_prot_KAH8503948.1_13 or lcl_JACEGQ020000018.1_prot_KAH8481347.1_1661

11. N-acetyl-L-glutamate-5-semialdehyde:NADP+ 5-oxidoreductase (phosphrylating), EC 1.2.1.38
   Nicotinamide adenine dinucleotide phosphate + Orthophosphate + H+, proton + N-Acetyl-L-glutamate 5-semialdehyde <=> Nicotinamide adenine dinucleotide phosphate - reduced + N-Acetyl-L-glutamate 5-phosphate  (chloroplast)

12. acetyl-CoA:L-glutamate N-acetyltransferase, EC 2.3.1.1
   [FA0705] CoA 2:0 [Acetyl coenzyme A] + Glutamate + H+, proton <=> Coenzyme A + N-Acetyl-L-glutamate  (chloroplast)
   Genes: AT2G37500 [At2g37500] or NAGS2 [At4g37670] or NAGS1 [At2g22910]

13. N2-Acetyl-L-ornithine:2-oxoglutarate aminotransferase, EC 2.6.1.11
   alpha-Ketoglutarate, 2-Oxoglutarate + H+, proton + N-Acetylornithine <=> Glutamate + N-Acetyl-L-glutamate 5-semialdehyde  (chloroplast)
   Genes: H0E87_010246

14. L-glutamate:NADP+ oxidoreductase (deaminating), EC 1.4.1.13, 1.4.1.3, 1.4.1.4
   H2O, water + Nicotinamide adenine dinucleotide phosphate + Glutamate <=> Nicotinamide adenine dinucleotide phosphate - reduced + Ammonia + alpha-Ketoglutarate, 2-Oxoglutarate + H+, proton  (chloroplast)
   Genes: P28998
   Note: Imported from aragem model, gpr from Uniprot

15. L-glutamate:NAD+ oxidoreductase (deaminating), EC 1.4.1.14, 1.4.1.2, 1.4.1.3
   H2O, water + Nicotinamide adenine dinucleotide + Glutamate <=> Nicotinamide adenine dinucleotide - reduced + Ammonia + alpha-Ketoglutarate, 2-Oxoglutarate + H+, proton  (chloroplast)
   Genes: GLT1 [At5g53460]
   Note: Imported from aragem model, gpr from Uniprot

16. (spontaneous)
   L-glutamic <=> H2O, water + H+, proton + (S)-1-pyrroline-5-carboxylate  (chloroplast)

17. L-glutamine amidohydrolase, EC 1.4.7.1, 2.6.1.85, 6.3.4.2, 6.3.5.5
   H2O, water + Glutamine => Ammonia + Glutamate  (chloroplast)
   Genes: lcl_JACEGQ020000006.1_prot_KAH8506711.1_2776 or lcl_JACEGQ020000006.1_prot_KAH8506712.1_2777 or lcl_JACEGQ020000012.1_prot_KAH8492120.1_1304 or lcl_JACEGQ020000015.1_prot_KAH8487596.1_1406 or lcl_JACEGQ020000016.1_prot_KAH8485785.1_1174

18. CBP synthase, EC 6.3.5.5
   H2O, water + 2 Adenosine 5-triphosphate + Glutamine + Bicarbonate => 2 Adenosine 5-diphosphate + Orthophosphate + Glutamate + 2 H+, proton + Carbamoyl phosphate  (chloroplast)
   Genes: (lcl_JACEGQ020000010.1_prot_KAH8495099.1_191 or lcl_JACEGQ020000010.1_prot_KAH8495100.1_192) and lcl_JACEGQ020000001.1_prot_KAH8521342.1_3310

19. carbon-dioxide:ammonia ligase (ADP-forming,carbamate-phosphorylating), EC 6.3.4.16
   H2O, water + 2 Adenosine 5-triphosphate + CO2, carbon dioxide + Ammonia => 2 Adenosine 5-diphosphate + Orthophosphate + 3 H+, proton + Carbamoyl phosphate  (chloroplast)
   Genes: CARB [At1g29900]
   Note: Imported from aragem model, gpr from Uniprot

20. agmatine amidinohydrolase, EC 3.5.3.11
   H2O, water + Agmatine => Urea + Putrescine  (chloroplast)
   Genes: ARGAH2 [At4g08870]
   Note: Imported from aragem model, gpr from Uniprot

21. N2-acetyl-L-ornithine amidohydrolase, EC 3.5.1.14, 3.5.1.16
   H2O, water + N-Acetylornithine => Acetate + L-Ornithine + H+, proton  (chloroplast)
   Genes: Potri.001G143200 or Potri.003G091100
   Note: Evidence and GPR from Uniprot or BRENDA

22. L-arginine carboxy-lyase (agmatine-forming), EC 4.1.1.19
   L-Arginine => CO2, carbon dioxide + Agmatine  (chloroplast)
   Genes: ADC2 [At4g34710] or ADC1 [At2g16500]
   Note: Imported from aragem model, gpr from Uniprot

Subsystem: Arginine and proline metabolism